Pathway: Protein processing in endoplasmic reticulum - Sinorhizobium meliloti AK83
KEGG pathway smk04141
Organism: Sinorhizobium meliloti AK83 (Prokaryotes > Bacteria > Alphaproteobacteria > Sinorhizobium)
The steps and any description are KEGG's general ones. This genome's genes are matched to them by orthology.
Class: Genetic Information Processing > Folding, sorting and degradation

Genes:
  Sinme_1814: Thioredoxin domain-containing protein [K09584; EC 5.3.4.1]
  Sinme_4855: Heat shock protein Hsp90 [K04079]
  Sinme_4907: heat shock protein Hsp20 [K13993]
